One subsystem of Af8774 (TANG-Wentao/SRP_MetabolicModel), a genome-scale metabolic model of an organism or community that the file does not name: 10 reactions and 16 genes.
The model file names no subsystems; reactions are grouped by the subsystem or pathway that their identifiers have in BiGG, VMH, KEGG or MetaCyc, so a group may be only a fragment of its pathway.

1. (S)-malate:NAD+ oxidoreductase, EC 1.1.1.299, 1.1.1.37
   L-Malate + NAD <-> Oxaloacetate + NADH + H+  (cytosol)
   Genes: AFULGI_RS09545

2. acetyl-CoA:oxaloacetate C-acetyltransferase (thioester-hydrolysing), EC 2.3.3.1, 2.3.3.3, 2.3.3.16, 4.1.3.7
   Oxaloacetate + H2O + Acetyl-CoA -> CoA + H+ + Citrate  (cytosol)
   Genes: AFULGI_RS04980

3. citrate hydro-lyase (cis-aconitate-forming), EC 4.2.1.4, 4.2.1.3
   Citrate <-> cis-Aconitate + H2O  (cytosol)
   Genes: AFULGI_RS10720

4. isocitrate hydro-lyase (cis-aconitate-forming), EC 4.2.1.3
   Isocitrate <-> H2O + cis-Aconitate  (cytosol)
   Genes: AFULGI_RS10720

5. Pyruvate:carbon-dioxide ligase (ADP-forming), EC 6.4.1.1
   ATP + H2CO3 + Pyruvate -> Oxaloacetate + H+ + ADP + Phosphate  (cytosol)
   Genes: AFULGI_RS00960

6. Succinate:CoA ligase (ADP-forming), EC 6.2.1.5
   ATP + Succinate + CoA <-> Phosphate + ADP + Succinyl-CoA  (cytosol)
   Genes: AFULGI_RS11845 and AFULGI_RS08630 and AFULGI_RS11850 and AFULGI_RS08635

7. 2-oxoglutarate:ferredoxin oxidoreductase (decarboxylating), EC 1.2.7.3
   CO2 + 2 Reducedferredoxin + 2 H+ + Succinyl-CoA <-> CoA + 2 Oxidizedferredoxin + 2-Oxoglutarate  (cytosol)
   Genes: AFULGI_RS03930 and AFULGI_RS02230 and AFULGI_RS02245 and AFULGI_RS03925 and AFULGI_RS02235

8. (S)-malate hydro-lyase (fumarate-forming), EC 4.2.1.2
   L-Malate -> H2O + Fumarate  (cytosol)
   Genes: AFULGI_RS05705 and AFULGI_RS05710

9. Isocitrate:NADP+ oxidoreductase (decarboxylating), EC 1.1.1.42
   NADP + Isocitrate <-> Oxalosuccinate + H+ + NADPH  (cytosol)
   Genes: AFULGI_RS03425

10. oxalosuccinate carboxy-lyase (2-oxoglutarate-forming), EC 1.1.1.42, 4.1.1.-
   H+ + Oxalosuccinate -> CO2 + 2-Oxoglutarate  (cytosol)
   Genes: AFULGI_RS03425

Genes: AFULGI_RS03425, AFULGI_RS09545, AFULGI_RS00960, AFULGI_RS04980, AFULGI_RS11845, AFULGI_RS08630, AFULGI_RS11850, AFULGI_RS08635, AFULGI_RS05705, AFULGI_RS05710, AFULGI_RS10720, AFULGI_RS03930, AFULGI_RS02230, AFULGI_RS02245, AFULGI_RS03925, AFULGI_RS02235

Subsystem: Citrate cycle (TCA cycle)